Methylglyoxal Metabolism in Achromobacter xylosoxidans
Subsystem of Achromobacter xylosoxidans GCA_003503255.1 (cristalzucsd/Achromobacter_xylosoxidans), a genome-scale metabolic model of Achromobacter xylosoxidans. It holds 5 reactions and 7 genes.
The model file names no subsystems; reactions are grouped by the subsystem or pathway that their identifiers have in BiGG, VMH, KEGG or MetaCyc, so a group may be only a fragment of its pathway.

- Dihydroxyacetone phosphate → Phosphate + Methylglyoxal in the cytoplasm. Methylglyoxal synthase (EC 4.2.3.3), encoded by G_RPJ91389__46__1.
- Reduced glutathione + Methylglyoxal → (R)-S-Lactoylglutathione in the cytoplasm. Lactoylglutathione lyase (EC 4.4.1.5), encoded by G_RPJ92038__46__1.
- (R)-S-Lactoylglutathione + H2O → H+ + Reduced glutathione + D-Lactate in the cytoplasm. Hydroxyacylglutathione hydrolase (EC 3.1.2.6), encoded by G_RPJ91610__46__1.
- H+ + Methylglyoxal + NADPH → NADP+ + Acetol cytosol in the cytoplasm. Aldose reductase (methylglyoxal) (EC 1.1.1.-), encoded by G_RPJ92094__46__1 or G_RPJ90118__46__1 or G_RPJ88404__46__1.
- H+ + Methylglyoxal + NADH → NAD+ + D-Lactaldehyde in the cytoplasm. D-Lactaldehyde:NAD+ 1-oxidoreductase (EC 1.1.1.79, 1.1.1.78), encoded by G_RPJ88392__46__1.